A KEGG organism pathway
Organism: Defluviicoccus vanus (Prokaryotes > Bacteria > Alphaproteobacteria > Defluviicoccus)
Projected from a reference pathway through KEGG orthologs, so not all of it need apply to this organism.

[Reaction sequence 1]
1) IMP => Xanthosine 5'-phosphate. IMP + NAD+ + H2O <=> Xanthosine 5'-phosphate + NADH + H+ (R01130, EC 1.1.1.205). Catalysed by IMP dehydrogenase: guaB (HQ394_12755).
2) Xanthosine 5'-phosphate => GMP. ATP + Xanthosine 5'-phosphate + Ammonia <=> AMP + Diphosphate + GMP (R01230, EC 6.3.5.2). Catalysed by GMP synthase (glutamine-hydrolysing): guaA (HQ394_12760). Alternatively: ATP + Xanthosine 5'-phosphate + L-Glutamine + H2O <=> AMP + Diphosphate + GMP + L-Glutamate (R01231, EC 6.3.5.2). Catalysed by GMP synthase (glutamine-hydrolysing): guaA.
3) GMP <=> GDP. ATP + GMP <=> ADP + GDP (R00332, EC 2.7.4.8). Catalysed by guanylate kinase: gmk (HQ394_03220).
4) GDP <=> GTP. ATP + GDP <=> ADP + GTP (R00330, EC 2.7.4.6). Catalysed by nucleoside-diphosphate kinase: ndk (HQ394_01845).

[Reaction sequence 2]
1) UMP <=> UDP. ATP + UMP <=> ADP + UDP (R00158, EC 2.7.4.22). Catalysed by uridylate kinase: HQ394_16790.
2) UDP <=> UTP. ATP + UDP <=> ADP + UTP (R00156, EC 2.7.4.6). Catalysed by nucleoside-diphosphate kinase: ndk.
3) UTP => CTP. ATP + UTP + Ammonia <=> ADP + Orthophosphate + CTP (R00571, EC 6.3.4.2). Catalysed by CTP synthase: HQ394_17660. Alternatively: ATP + UTP + L-Glutamine + H2O <=> ADP + Orthophosphate + CTP + L-Glutamate (R00573, EC 6.3.4.2). Catalysed by CTP synthase: HQ394_17660.
4) CTP <=> CDP. ATP + CDP <=> ADP + CTP (R00570, EC 2.7.4.6). Catalysed by nucleoside-diphosphate kinase: ndk.

[Reaction sequence 3]
1) IMP => N6-(1,2-Dicarboxyethyl)-AMP. GTP + IMP + L-Aspartate <=> GDP + Orthophosphate + N6-(1,2-Dicarboxyethyl)-AMP (R01135, EC 6.3.4.4). Catalysed by adenylosuccinate synthase: HQ394_02855.
2) N6-(1,2-Dicarboxyethyl)-AMP => AMP. N6-(1,2-Dicarboxyethyl)-AMP <=> Fumarate + AMP (R01083, EC 4.3.2.2). Catalysed by adenylosuccinate lyase: HQ394_13735.
3) AMP <=> ADP. ATP + AMP <=> 2 ADP (R00127, EC 2.7.4.3). Catalysed by adenylate kinase: HQ394_04885.
4) ADP <=> ATP. ATP + NDP <=> ADP + Nucleoside triphosphate (R00331, EC 2.7.4.6). Catalysed by nucleoside-diphosphate kinase: ndk.

[Reaction sequence 4]
1) ADP => dADP. dADP + Thioredoxin disulfide + H2O <=> Thioredoxin + ADP (R02017, EC 1.17.4.1). Catalysed by ribonucleoside-diphosphate reductase alpha chain: HQ394_00295, HQ394_15840.
2) dADP <=> dATP. ATP + dADP <=> ADP + dATP (R01137, EC 2.7.4.6). Catalysed by nucleoside-diphosphate kinase: ndk.
3) New starting compound: GDP => dGDP. dGDP + Thioredoxin disulfide + H2O <=> GDP + Thioredoxin (R02019, EC 1.17.4.1). Catalysed by ribonucleoside-diphosphate reductase alpha chain: HQ394_00295, HQ394_15840.
4) dGDP <=> dGTP. ATP + dGDP <=> ADP + dGTP (R01857, EC 2.7.4.6). Catalysed by nucleoside-diphosphate kinase: ndk.
5) New starting compound: CDP => dCDP. dCDP + Thioredoxin disulfide + H2O <=> Thioredoxin + CDP (R02024, EC 1.17.4.1). Catalysed by ribonucleoside-diphosphate reductase alpha chain: HQ394_00295, HQ394_15840.
6) dCDP <=> dCTP. ATP + dCDP <=> ADP + dCTP (R02326, EC 2.7.4.6). Catalysed by nucleoside-diphosphate kinase: ndk.
7) New starting compound: UDP <=> dUDP. dUDP + Thioredoxin disulfide + H2O <=> Thioredoxin + UDP (R02018, EC 1.17.4.1). Catalysed by ribonucleoside-diphosphate reductase alpha chain: HQ394_00295, HQ394_15840.
8) dUDP <=> dUTP. ATP + dUDP <=> ADP + dUTP (R02331, EC 2.7.4.6). Catalysed by nucleoside-diphosphate kinase: ndk.

[Reaction sequence 5 (genes listed for only part of it)]
1) AMP => IMP. Reaction R00181. No gene is listed for this step.
2) IMP => Inosine. IMP + H2O <=> Inosine + Orthophosphate (R01126, EC 3.1.3.5). Catalysed by 5'/3'-nucleotidase: surE (HQ394_06005).
3) From the substrate of step 1: AMP => Adenosine. AMP + H2O <=> Adenosine + Orthophosphate (R00183, EC 3.1.3.5). Catalysed by 5'/3'-nucleotidase: surE.
4) Adenosine => Inosine. Adenosine + H2O <=> Inosine + Ammonia (R01560, EC 3.5.4.4). Catalysed by purine-nucleoside/S-methyl-5'-thioadenosine phosphorylase / adenosine deaminase: pgeF (HQ394_16220).
5) Inosine <=> Hypoxanthine. Inosine + Orthophosphate <=> Hypoxanthine + alpha-D-Ribose 1-phosphate (R01863, EC 2.4.2.1). Catalysed by purine-nucleoside/S-methyl-5'-thioadenosine phosphorylase / adenosine deaminase: pgeF.
6) Hypoxanthine => Xanthine. Reaction R01768 or R01769. No gene is listed for this step.
7) Xanthine => Urate. Reaction R02103 or R02107. No gene is listed for this step.

[Reaction sequence 6 (genes listed for only part of it)]
1) GMP => Guanosine. GMP + H2O <=> Guanosine + Orthophosphate (R01227, EC 3.1.3.5). Catalysed by 5'/3'-nucleotidase: surE.
2) Guanosine <=> Guanine. Guanosine + Orthophosphate <=> Guanine + alpha-D-Ribose 1-phosphate (R02147, EC 2.4.2.1). Catalysed by purine-nucleoside/S-methyl-5'-thioadenosine phosphorylase / adenosine deaminase: pgeF.
3) Guanine => Xanthine. Reaction R01676. No gene is listed for this step.
4) Xanthine => Urate. Reaction R02103 or R02107. No gene is listed for this step.

[Further reactions]
* dUMP => dTMP. 5,10-Methylenetetrahydrofolate + dUMP + NADPH + H+ <=> Tetrahydrofolate + dTMP + NADP+ (R06613, EC 2.1.1.148). Catalysed by thymidylate synthase (FAD): HQ394_01300.
* dTDP <=> dTTP. ATP + dTDP <=> ADP + dTTP (R02093, EC 2.7.4.6). Catalysed by nucleoside-diphosphate kinase: ndk.
* Adenine <=> AMP. AMP + Diphosphate <=> Adenine + 5-Phospho-alpha-D-ribose 1-diphosphate (R00190, EC 2.4.2.7). Catalysed by adenine phosphoribosyltransferase: HQ394_11285.
* dGTP => Deoxyguanosine. dGTP + H2O <=> Deoxyguanosine + Triphosphate (R01856, EC 3.1.5.1). Catalysed by dGTPase: HQ394_06060.
* dGMP => Deoxyguanosine. dGMP + H2O <=> Deoxyguanosine + Orthophosphate (R01968, EC 3.1.3.5). Catalysed by 5'/3'-nucleotidase: surE.
* Guanine => GMP. GMP + Diphosphate <=> Guanine + 5-Phospho-alpha-D-ribose 1-diphosphate (R01229, EC 2.4.2.22). Catalysed by xanthine phosphoribosyltransferase: gpt (HQ394_13965).
* dGMP <=> dGDP. ATP + dGMP <=> ADP + dGDP (R02090, EC 2.7.4.8). Catalysed by guanylate kinase: gmk.
* UMP => Uridine. UMP + H2O <=> Uridine + Orthophosphate (R00963, EC 3.1.3.5). Catalysed by 5'/3'-nucleotidase: surE.
* CMP => Cytidine. CMP + H2O <=> Cytidine + Orthophosphate (R00511, EC 3.1.3.5). Catalysed by 5'/3'-nucleotidase: surE.
* CMP <=> CDP. ATP + CMP <=> ADP + CDP (R00512, EC 2.7.4.25). Catalysed by CMP/dCMP kinase: HQ394_04810.
* dUMP => Deoxyuridine. dUMP + H2O <=> Deoxyuridine + Orthophosphate (R02102, EC 3.1.3.5). Catalysed by 5'/3'-nucleotidase: surE.
* dCMP => Deoxycytidine. dCMP + H2O <=> Deoxycytidine + Orthophosphate (R01664, EC 3.1.3.5). Catalysed by 5'/3'-nucleotidase: surE.
* dCMP <=> dCDP. ATP + dCMP <=> ADP + dCDP (R01665, EC 2.7.4.25). Catalysed by CMP/dCMP kinase: HQ394_04810.
* dCTP => dUTP. dCTP + H2O <=> dUTP + Ammonia (R02325, EC 3.5.4.13). Catalysed by dCTP deaminase: HQ394_06440.
* dTMP => Thymidine. dTMP + H2O <=> Thymidine + Orthophosphate (R01569, EC 3.1.3.5). Catalysed by 5'/3'-nucleotidase: surE.
* dTTP => dTMP. dTTP + H2O <=> dTMP + Diphosphate (R11323, EC 3.6.1.9, 3.6.1.-). Catalysed by nucleoside triphosphate diphosphatase: mazG (HQ394_01120); nucleoside triphosphate pyrophosphatase: HQ394_10470.
* Adenosine <=> Adenine. Adenosine + Orthophosphate <=> Adenine + alpha-D-Ribose 1-phosphate (R01561, EC 2.4.2.1). Catalysed by purine-nucleoside/S-methyl-5'-thioadenosine phosphorylase / adenosine deaminase: pgeF.
* Xanthine => Xanthosine 5'-phosphate. Xanthosine 5'-phosphate + Diphosphate <=> Xanthine + 5-Phospho-alpha-D-ribose 1-diphosphate (R02142, EC 2.4.2.22). Catalysed by xanthine phosphoribosyltransferase: gpt.
* Xanthosine 5'-phosphate => Xanthosine. Xanthosine 5'-phosphate + H2O <=> Xanthosine + Orthophosphate (R02719, EC 3.1.3.5). Catalysed by 5'/3'-nucleotidase: surE.
* ATP => AMP. ATP + H2O <=> AMP + Diphosphate (R00087, EC 3.6.1.9). Catalysed by nucleoside triphosphate diphosphatase: mazG.
* GTP => GMP. GTP + H2O <=> GMP + Diphosphate (R00426, EC 3.6.1.9). Catalysed by nucleoside triphosphate diphosphatase: mazG.
* UTP => UMP. UTP + H2O <=> UMP + Diphosphate (R00662, EC 3.6.1.9, 3.6.1.-). Catalysed by nucleoside triphosphate diphosphatase: mazG; nucleoside triphosphate pyrophosphatase: HQ394_10470.
* CTP => CMP. CTP + H2O <=> CMP + Diphosphate (R00515, EC 3.6.1.9, 3.6.1.-). Catalysed by nucleoside triphosphate diphosphatase: mazG; nucleoside triphosphate pyrophosphatase: HQ394_10470.
* XTP => Xanthosine 5'-phosphate. XTP + H2O <=> Xanthosine 5'-phosphate + Diphosphate (R02720, EC 3.6.1.66). Catalysed by XTP/dITP diphosphohydrolase: rdgB (HQ394_08410).
* dIDP <=> dITP. ATP + dIDP <=> ADP + dITP (R03530, EC 2.7.4.6). Catalysed by nucleoside-diphosphate kinase: ndk.
* dITP => 2'-Deoxyinosine 5'-phosphate. dITP + H2O <=> 2'-Deoxyinosine 5'-phosphate + Diphosphate (R03531, EC 3.6.1.66). Catalysed by XTP/dITP diphosphohydrolase: rdgB.
* 2'-Deoxyinosine 5'-phosphate => Deoxyinosine. 2'-Deoxyinosine 5'-phosphate + H2O <=> Deoxyinosine + Orthophosphate (R12958, EC 3.1.3.5). Catalysed by 5'/3'-nucleotidase: surE.
* IDP <=> ITP. ATP + IDP <=> ADP + ITP (R00722, EC 2.7.4.6). Catalysed by nucleoside-diphosphate kinase: ndk.
* dAMP <=> dADP. ATP + dAMP <=> ADP + dADP (R01547, EC 2.7.4.3). Catalysed by adenylate kinase: HQ394_04885.
* dAMP => Deoxyadenosine. dAMP + H2O <=> Deoxyadenosine + Orthophosphate (R02088, EC 3.1.3.5). Catalysed by 5'/3'-nucleotidase: surE.

This pathway is Nucleotide metabolism - Defluviicoccus vanus.
KEGG pathway dvn01232
Class: Pathway map

[Modules complete in this genome]
* Adenine ribonucleotide biosynthesis, IMP => ADP,ATP (M00049)
* Guanine ribonucleotide biosynthesis, IMP => GDP,GTP (M00050)
* Pyrimidine ribonucleotide biosynthesis, UMP => UDP/UTP,CDP/CTP (M00052)
